A KEGG organism pathway
Organism: Listeria monocytogenes EGD-e (serotype 1/2a) (Prokaryotes > Bacteria > Bacilli > Listeria)
Genes are placed on KEGG's reference pathway by orthology. The organism may not use every step.

Reactions
  Acetyl-CoA => Acetoacetyl-CoA. 2 Acetyl-CoA <=> CoA + Acetoacetyl-CoA (R00238, EC 2.3.1.9). Catalysed by acetyl-CoA C-acetyltransferase: lmo1414.
  Hydrogen peroxide => Oxygen. 2 Hydrogen peroxide <=> Oxygen + 2 H2O (R00009, EC 1.11.1.6). Catalysed by catalase: kat (lmo2785).
  Glycine => L-Serine. 5,10-Methylenetetrahydrofolate + Glycine + H2O <=> Tetrahydrofolate + L-Serine (R00945, EC 2.1.2.1). Catalysed by glycine hydroxymethyltransferase: glyA (lmo2539).
  Glycine => Ammonia. Glycine + Tetrahydrofolate + NAD+ <=> 5,10-Methylenetetrahydrofolate + Ammonia + CO2 + NADH + H+ (R01221, EC 1.4.1.27). Catalysed by glycine cleavage system P protein (glycine dehydrogenase) subunit 1: lmo1349; glycine cleavage system P protein (glycine dehydrogenase) subunit 2: lmo1350; dihydrolipoyl dehydrogenase: lmo1371, PdhD (lmo1055); glycine cleavage system T protein (aminomethyltransferase): gcvT (lmo1348); glycine cleavage system H protein: lmo2425.
  Acetyl-CoA + Oxaloacetate <=> Citrate. Citrate + CoA <=> Acetyl-CoA + H2O + Oxaloacetate (R00351, EC 2.3.3.1, 2.3.3.5). Catalysed by citrate synthase: citZ (lmo1567).
  Citrate <=> cis-Aconitate. Citrate <=> cis-Aconitate + H2O (R01325, EC 4.2.1.3). Catalysed by aconitate hydratase: citB (lmo1641).
  cis-Aconitate <=> Isocitrate. Isocitrate <=> cis-Aconitate + H2O (R01900, EC 4.2.1.3). Catalysed by aconitate hydratase: citB.
  Formate <=> CO2. Formate + NAD+ <=> H+ + CO2 + NADH (R00519, EC 1.17.1.9). Catalysed by formate dehydrogenase major subunit: lmo2586.
  L-Glutamate => L-Glutamine. ATP + L-Glutamate + Ammonia <=> ADP + Orthophosphate + L-Glutamine (R00253, EC 6.3.1.2). Catalysed by glutamine synthetase: glnA (lmo1299).
  D-Glycerate => 2-Phospho-D-glycerate. D-Glycerate + ATP <=> 2-Phospho-D-glycerate + ADP (R08572, EC 2.7.1.165). Catalysed by glycerate 2-kinase: lmo2736, lmo2832.
  Acetate => Acetyl-CoA. ATP + Acetate + CoA <=> AMP + Diphosphate + Acetyl-CoA (R00235, EC 6.2.1.1). Catalysed by acetyl-CoA synthetase: lmo2720.
  4-Hydroxy-2-oxoglutarate <=> Pyruvate + Glyoxylate (R00470, EC 4.1.3.42). Catalysed by 2-dehydro-3-deoxyphosphogluconate aldolase / (4S)-4-hydroxy-2-oxoglutarate aldolase: lmo1969.

This pathway is Glyoxylate and dicarboxylate metabolism - Listeria monocytogenes EGD-e (serotype 1/2a).
KEGG pathway lmo00630
Class: Metabolism > Carbohydrate metabolism

Modules complete in this genome
  Glycine cleavage system (M00621)
